# Cardiolipin Biosynthesis CL(i-13:0/14:0/i-16:0/18:2(9Z,11Z)) (SMP0310686, PW316343)

Organism: Mus musculus
Category: Metabolite Pathway / Metabolic
Propagated by homology from PW233291

## Reactions among these elements
1. Dihydroxyacetone phosphate + NADH => Glycerol 3-phosphate + NAD; catalysed by Glycerol-3-phosphate dehydrogenase [NAD(+)], cytoplasmic (Gpd1)
2. Isotridecanoyl-CoA + Glycerol 3-phosphate => Coenzyme A + LysoPA(i-13:0/0:0); catalysed by Glycerol-3-phosphate acyltransferase

## Proteins
Glycerol-3-phosphate dehydrogenase [NAD(+)], cytoplasmic (Gpd1, P13707); Glycerol-3-phosphate dehydrogenase [NAD(+)], cytoplasmic (Gpd1, Q5DTS5); 1-Acyl-sn-glycerol-3-phosphate acyltransferase epsilon (Agpat5, Q9D1E8); 1-acyl-sn-glycerol-3-phosphate acyltransferase epsilon (Agpat5, Q8CGN6); Phosphatidate cytidylyltransferase 2 (Cds2, Q99L43); Phosphatidate cytidylyltransferase 2 (Cds2, Q6NSU1); CDP-diacylglycerol--glycerol-3-phosphate 3-phosphatidyltransferase, mitochondrial (Pgs1, Q8BHF7); CDP-diacylglycerol--glycerol-3-phosphate 3-phosphatidyltransferase, mitochondrial (Pgs1, Q8R4R7); Phosphatidylglycerophosphatase and protein-tyrosine phosphatase 1 (Ptpmt1, Q66GT5); Phosphatidylglycerophosphatase and protein-tyrosine phosphatase 1 (Ptpmt1, Q9D622); Glycerol-3-phosphate acyltransferase; Cardiolipin synthase

## Genes in the diagram
Gpam, Crls1

## Metabolites
CDP-DG(i-16:0/18:2(9Z,11Z)); Coenzyme A; Cytidine monophosphate; Cytidine triphosphate; Dihydroxyacetone phosphate; Glycerol 3-phosphate; Hydrogen Ion; Isotridecanoyl-CoA; LysoPA(i-13:0/0:0); NAD; NADH; PG(16:0/16:0); Phosphate; Pyrophosphate; Tetradecanoyl-CoA ; Water

## Description
Cardiolipin (CL) is an important component of the inner mitochondrial membrane where it constitutes about 20% of the total lipid composition. It is essential for the optimal function of numerous enzymes that are involved in mitochondrial energy metabolism (Wikipedia). Cardiolipin biosynthesis occurs mainly in the mitochondria, but there also exists an alternative synthesis route for CDP-diacylglycerol that takes place in the endoplasmic reticulum. This second route may supplement this pathway. All membrane-localized enzymes are coloured dark green in the image. First, dihydroxyacetone phosphate (or glycerone phosphate) from glycolysis is used by the cytosolic enzyme glycerol-3-phosphate dehydrogenase [NAD(+)] to synthesize sn-glycerol 3-phosphate. Second, the mitochondrial outer membrane enzyme glycerol-3-phosphate acyltransferase esterifies an acyl-group to the sn-1 position of sn-glycerol 3-phosphate to form 1-acyl-sn-glycerol 3-phosphate (lysophosphatidic acid or LPA). Third, the enzyme 1-acyl-sn-glycerol-3-phosphate acyltransferase converts LPA into phosphatidic acid (PA or 1,2-diacyl-sn-glycerol 3-phosphate) by esterifying an acyl-group to the sn-2 position of the glycerol backbone. PA is then transferred to the inner mitochondrial membrane to continue cardiolipin synthesis. Fourth, magnesium-dependent phosphatidate cytidylyltransferase catalyzes the conversion of PA into CDP-diacylglycerol. Fifth, CDP-diacylglycerol--glycerol-3-phosphate 3-phosphatidyltransferase synthesizes phosphatidylglycerophosphate (PGP). Sixth, phosphatidylglycerophosphatase and protein-tyrosine phosphatase dephosphorylates PGP to form phosphatidylglycerol (PG). Last, cardiolipin synthase catalyzes the synthesis of cardiolipin by transferring a phosphatidyl group from a second CDP-diacylglycerol to PG. It requires a divalent metal cation cofactor.

## References
PMID 3027100, PMID 3755721, PMID 3015943, PMID 1721057, PMID 16682971, PMID 16141072